Pathway: Styrene degradation - Agrobacterium pusense IRBG74
KEGG pathway rir00643
Organism: Agrobacterium pusense IRBG74 (Prokaryotes > Bacteria > Alphaproteobacteria > Agrobacterium)
The steps and any description are KEGG's general ones. This genome's genes are matched to them by orthology.
Only part of this genome's gene assignments is listed here.
Class: Metabolism > Xenobiotics biodegradation and metabolism

[Reactions]
Lactoyl-CoA => (S)-Lactate. Lactoyl-CoA + Acetate <=> (S)-Lactate + Acetyl-CoA (R05508, EC 2.8.3.1). Catalysed by propionate CoA-transferase: BN877_p0419.
Acrylonitrile => Acrylamide. Acrylamide <=> Acrylonitrile + H2O (R05379, EC 4.2.1.84). Catalysed by nitrile hydratase subunit alpha: nthA (BN877_p0388); nitrile hydratase subunit beta: nthB (BN877_p0387).
Acrylamide => Acrylic acid. Acrylic acid + Ammonia <=> Acrylamide + H2O (R05551, EC 3.5.1.4). Catalysed by amidase: BN877_II1084.
3-Vinylcatechol => 2-Hydroxy-6-oxoocta-2,4,7-trienoate. 3-Vinylcatechol + Oxygen <=> 2-Hydroxy-6-oxoocta-2,4,7-trienoate (R05404, EC 1.13.11.2). Catalysed by catechol 2,3-dioxygenase: conserved (BN877_I0780), BN877_I0889.
Phenylacetonitrile => 2-Phenylacetamide. Phenylacetonitrile + H2O <=> 2-Phenylacetamide (R07854, EC 4.2.1.84). Catalysed by nitrile hydratase subunit alpha: nthA; nitrile hydratase subunit beta: nthB.
2-Phenylacetamide => Phenylacetic acid. 2-Phenylacetamide + H2O <=> Phenylacetic acid + Ammonia (R02540, EC 3.5.1.4). Catalysed by amidase: BN877_II1084.
